miBC2022_Pumilibacter_muris_CLA_AA_M08-draft (thh32/MiMiC2): heterolactic fermentation
Organism: an organism or community that the file does not name
24 reactions and 8 genes.

1. ATP:pyruvate 2-O-phosphotransferase, EC 2.7.1.40
   H+ + ADP + Phosphoenolpyruvate -> Pyruvate + ATP  (cytosol)
   Genes: NODE_2_length_407529_cov_358.911617_138719_137304

2. acetaldehyde:NAD+ oxidoreductase (CoA-acetylating), EC 1.2.1.10
   NAD + CoA + Acetaldehyde <-> H+ + NADH + Acetyl-CoA  (cytosol)
   Genes: NODE_5_length_212698_cov_356.816241_152244_150949

3. acetyl-CoA:phosphate acetyltransferase, EC 2.3.1.8
   Phosphate + Acetyl-CoA <-> CoA + Acetylphosphate  (cytosol)
   Genes: NODE_5_length_212698_cov_356.816241_160992_160030

4. ATP:D-glucose 6-phosphotransferase, EC 2.7.1.1, 2.7.1.2
   ATP + D-Glucose -> H+ + ADP + D-glucose-6-phosphate  (cytosol)

5. D-glucose-6-phosphate aldose-ketose-isomerase, EC 5.3.1.9
   D-glucose-6-phosphate <-> D-fructose-6-phosphate  (cytosol)
   Genes: NODE_1_length_542186_cov_348.989008_220667_221995

6. beta-D-Glucose 6-phosphate ketol-isomerase, EC 5.3.1.9
   beta-D-Glucose 6-phosphate <-> D-fructose-6-phosphate  (cytosol)
   Genes: NODE_1_length_542186_cov_348.989008_220667_221995

7. alpha-D-Glucose 6-phosphate ketol-isomerase, EC 5.3.1.9
   D-glucose-6-phosphate <-> beta-D-Glucose 6-phosphate  (cytosol)
   Genes: NODE_1_length_542186_cov_348.989008_220667_221995

8. GTP:pyruvate 2-O-phosphotransferase, EC 2.7.1.40
   H+ + Phosphoenolpyruvate + GDP -> Pyruvate + GTP  (cytosol)
   Genes: NODE_2_length_407529_cov_358.911617_138719_137304

9. CTP:pyruvate 2-O-phosphotransferase, EC 2.7.1.40
   H+ + Phosphoenolpyruvate + CDP -> Pyruvate + CTP  (cytosol)
   Genes: NODE_2_length_407529_cov_358.911617_138719_137304

10. UTP:pyruvate 2-O-phosphotransferase, EC 2.7.1.40
   H+ + UDP + Phosphoenolpyruvate -> Pyruvate + UTP  (cytosol)
   Genes: NODE_2_length_407529_cov_358.911617_138719_137304

11. ITP:pyruvate 2-O-phosphotransferase, EC 2.7.1.40
   H+ + Phosphoenolpyruvate + IDP -> Pyruvate + ITP  (cytosol)
   Genes: NODE_2_length_407529_cov_358.911617_138719_137304

12. D-Glyceraldehyde-3-phosphate:NAD+ oxidoreductase(phosphorylating), EC 1.2.1.12
   Phosphate + NAD + Glyceraldehyde3-phosphate <-> H+ + NADH + 1,3-Bisphospho-D-glycerate  (cytosol)
   Genes: NODE_8_length_80376_cov_360.913262_2743_1754

13. ATP:3-phospho-D-glycerate 1-phosphotransferase, EC 2.7.2.3
   ATP + 3-Phosphoglycerate <-> ADP + 1,3-Bisphospho-D-glycerate  (cytosol)
   Genes: NODE_1_length_542186_cov_348.989008_223081_224382

14. dATP:pyruvate 2-O-phosphotransferase, EC 2.7.1.40
   H+ + Phosphoenolpyruvate + dADP -> Pyruvate + dATP  (cytosol)
   Genes: NODE_2_length_407529_cov_358.911617_138719_137304

15. butanal:NAD+ oxidoreductase (CoA-acylating), EC 1.2.1.57
   NAD + CoA + Butanal <-> H+ + NADH + Butyryl-CoA  (cytosol)
   Genes: NODE_4_length_220726_cov_371.739609_109329_111899 or NODE_5_length_212698_cov_356.816241_152244_150949

16. 2-Phospho-D-glycerate 2,3-phosphomutase, EC 5.4.2.12
   2-Phospho-D-glycerate <-> 3-Phosphoglycerate  (cytosol)
   Genes: NODE_4_length_220726_cov_371.739609_9141_7648

17. D-Ribulose-5-phosphate 3-epimerase, EC 5.1.3.1
   D-Ribulose5-phosphate <-> D-Xylulose5-phosphate  (cytosol)

18. ATP:beta-D-glucose 6-phosphotransferase, EC 2.7.1.1, 2.7.1.2
   beta-D-Glucose + ATP -> H+ + ADP + beta-D-Glucose 6-phosphate  (cytosol)

19. dGTP:pyruvate 2-O-phosphotransferase, EC 2.7.1.40
   H+ + Phosphoenolpyruvate + dGDP -> Pyruvate + dGTP  (cytosol)
   Genes: NODE_2_length_407529_cov_358.911617_138719_137304

20. NTP:pyruvate O2-phosphotransferase, EC 2.7.1.40
   H+ + Phosphoenolpyruvate + NDP -> Pyruvate + NTP  (cytosol)
   Genes: NODE_2_length_407529_cov_358.911617_138719_137304

21. Propane-1,3-diol:NAD+ 1-oxidoreductase, EC 1.1.1.202
   H+ + NADH + Propanal <-> NAD + Optal  (cytosol)
   Genes: NODE_4_length_220726_cov_371.739609_109329_111899

22. ATP:alpha-D-glucose 6-phosphotransferase, EC 2.7.1.1, 2.7.1.2
   ATP + ALPHA-D-GLUCOSE -> H+ + ADP + 6-O-phosphonato-alpha-D-glucopyranose  (cytosol)

23. alpha-D-Glucose 6-phosphate ketol-isomerase, EC 5.3.1.9
   6-O-phosphonato-alpha-D-glucopyranose <-> 6-O-phosphonato-beta-D-fructofuranose  (cytosol)
   Genes: NODE_1_length_542186_cov_348.989008_220667_221995

24. Ribulose Phosphate 3 Epimerase, EC 5.1.3.1
   L-ribulose-5-phosphate <-> L-Xylulose 5-phosphate  (cytosol)

Genes: NODE_2_length_407529_cov_358.911617_138719_137304, NODE_5_length_212698_cov_356.816241_152244_150949, NODE_5_length_212698_cov_356.816241_160992_160030, NODE_1_length_542186_cov_348.989008_220667_221995, NODE_8_length_80376_cov_360.913262_2743_1754, NODE_4_length_220726_cov_371.739609_109329_111899, NODE_1_length_542186_cov_348.989008_223081_224382, NODE_4_length_220726_cov_371.739609_9141_7648